Organism: Escherichia coli IAI1
Category: Metabolite Pathway / Metabolic

Description:
The synthesis of amino sugars and nucleotide sugars starts with the phosphorylation of N-Acetylmuramic acid (MurNac) through its transport from the periplasmic space to the cytoplasm. Once in the cytoplasm, MurNac and water undergo a reversible reaction catalyzed by N-acetylmuramic acid 6-phosphate etherase, producing a D-lactic acid and N-Acetyl-D-Glucosamine 6-phosphate. This latter compound can also be introduced into the cytoplasm through a phosphorylating PTS permase in the inner membrane that allows for the transport of N-Acetyl-D-glucosamine from the periplasmic space. N-Acetyl-D-Glucosamine 6-phosphate can also be obtained from chitin dependent reactions. Chitin is hydrated through a bifunctional chitinase to produce chitobiose. This in turn gets hydrated by a beta-hexosaminidase to produce N-acetyl-D-glucosamine. The latter undergoes an atp dependent phosphorylation leading to the production of N-Acetyl-D-Glucosamine 6-phosphate. N-Acetyl-D-Glucosamine 6-phosphate is then be deacetylated in order to produce Glucosamine 6-phosphate through a N-acetylglucosamine-6-phosphate deacetylase. This compound can either be isomerized or deaminated into Beta-D-fructofuranose 6-phosphate through a glucosamine-fructose-6-phosphate aminotransferase and a glucosamine-6-phosphate deaminase respectively. Glucosamine 6-phosphate undergoes a reversible reaction to glucosamine 1 phosphate through a phosphoglucosamine mutase. This compound is then acetylated through a bifunctional protein glmU to produce a N-Acetyl glucosamine 1-phosphate. N-Acetyl glucosamine 1-phosphate enters the nucleotide sugar synthesis by reacting with UTP and hydrogen ion through a bifunctional protein glmU releasing pyrophosphate and a Uridine diphosphate-N-acetylglucosamine.This compound can either be isomerized into a UDP-N-acetyl-D-mannosamine or undergo a reaction with phosphoenolpyruvic acid through UDP-N-acetylglucosamine 1-carboxyvinyltransferase releasing a phosphate and a UDP-N-Acetyl-alpha-D-glucosamine-enolpyruvate. UDP-N-acetyl-D-mannosamine undergoes a NAD dependent dehydrogenation through a UDP-N-acetyl-D-mannosamine dehydrogenase, releasing NADH, a hydrogen ion and a UDP-N-Acetyl-alpha-D-mannosaminuronate, This compound is then used in the production of enterobacterial common antigens. UDP-N-Acetyl-alpha-D-glucosamine-enolpyruvate is reduced through a NADPH dependent UDP-N-acetylenolpyruvoylglucosamine reductase, releasing a NADP and a UDP-N-acetyl-alpha-D-muramate. This compound is involved in the D-glutamine and D-glutamate metabolism.

References:
PMID 321007, PMID 3022232, PMID 8905232, PMID 9097039, PMID 9278503, PMID 16738553, PMID 1537791, PMID 8169209, PMID 7961613, PMID 14511906, PMID 2549364, PMID 1593646, PMID 2457575, PMID 2411636, PMID 2960675

Pathway: Amino Sugar and Nucleotide Sugar Metabolism III (SMP0426861)